Lactobacillus rhamnosus strain Lrh23 (Tjmoutinho/Lactobacillus): Glycerolipid metabolism
Organism: Lacticaseibacillus rhamnosus
3 reactions and 5 genes.
The model file names no subsystems; reactions are grouped by the subsystem or pathway that their identifiers have in BiGG, VMH, KEGG or MetaCyc, so a group may be only a fragment of its pathway.

1. glycerol:NAD+ 2-oxidoreductase, EC 1.1.1.6
   NAD + Glycerol <-> NADH + H+ + Glycerone  (cytosol)
   Genes: 47715_._143_._peg_._716 or 47715_._143_._peg_._716

2. ATP:glycerol 3-phosphotransferase, EC 2.7.1.30
   ATP + Glycerol <-> ADP + H+ + Glycerol-3-phosphate  (cytosol)
   Genes: 47715_._143_._peg_._11 or 47715_._143_._peg_._515

3. Glycerol:NAD+ oxidoreductase, EC 1.1.1.-, 1.1.1.1, 1.1.1.21
   NAD + Glycerol <-> NADH + H+ + D-Glyceraldehyde  (cytosol)
   Genes: 47715_._143_._peg_._1749 or 47715_._143_._peg_._34